Cardiolipin Biosynthesis CL(18:1(9Z)/16:1(9Z)/22:5(4Z,7Z,10Z,13Z,16Z)/16:0) (SMP0214372, PW216065)

Organism: Homo sapiens
Category: Metabolite Pathway / Metabolic

Summary:
Cardiolipin (CL) is an important component of the inner mitochondrial membrane where it constitutes about 20% of the total lipid composition. It is essential for the optimal function of numerous enzymes that are involved in mitochondrial energy metabolism (Wikipedia). Cardiolipin biosynthesis occurs mainly in the mitochondria, but there also exists an alternative synthesis route for CDP-diacylglycerol that takes place in the endoplasmic reticulum. This second route may supplement this pathway. All membrane-localized enzymes are coloured dark green in the image. First, dihydroxyacetone phosphate (or glycerone phosphate) from glycolysis is used by the cytosolic enzyme glycerol-3-phosphate dehydrogenase [NAD(+)] to synthesize sn-glycerol 3-phosphate. Second, the mitochondrial outer membrane enzyme glycerol-3-phosphate acyltransferase esterifies an acyl-group to the sn-1 position of sn-glycerol 3-phosphate to form 1-acyl-sn-glycerol 3-phosphate (lysophosphatidic acid or LPA). Third, the enzyme 1-acyl-sn-glycerol-3-phosphate acyltransferase converts LPA into phosphatidic acid (PA or 1,2-diacyl-sn-glycerol 3-phosphate) by esterifying an acyl-group to the sn-2 position of the glycerol backbone. PA is then transferred to the inner mitochondrial membrane to continue cardiolipin synthesis. Fourth, magnesium-dependent phosphatidate cytidylyltransferase catalyzes the conversion of PA into CDP-diacylglycerol. Fifth, CDP-diacylglycerol--glycerol-3-phosphate 3-phosphatidyltransferase synthesizes phosphatidylglycerophosphate (PGP). Sixth, phosphatidylglycerophosphatase and protein-tyrosine phosphatase dephosphorylates PGP to form phosphatidylglycerol (PG). Last, cardiolipin synthase catalyzes the synthesis of cardiolipin by transferring a phosphatidyl group from a second CDP-diacylglycerol to PG. It requires a divalent metal cation cofactor.

Reactions among these elements:
1. Dihydroxyacetone phosphate + NADH => Glycerol 3-phosphate + NAD; enzyme: Glycerol-3-phosphate dehydrogenase [NAD(+)], cytoplasmic (GPD1)
2. Oleoyl-CoA + Glycerol 3-phosphate => Coenzyme A + LysoPA(18:1(9Z)/0:0); enzyme: Glycerol-3-phosphate acyltransferase (GPAM), glycerol-3-phosphate acyltransferase
3. LysoPA(18:1(9Z)/0:0) + Palmitoleyl-CoA => PA(18:1(9Z)/16:1(9Z)) + Coenzyme A; enzyme: 1-Acyl-sn-glycerol-3-phosphate acyltransferase epsilon (AGPAT5)
4. Cytidine triphosphate + PA(18:1(9Z)/16:1(9Z)) => Pyrophosphate + CDP-DG(18:1(9Z)/16:1(9Z)); enzyme: Phosphatidate cytidylyltransferase 2 (CDS2)
5. CDP-DG(18:1(9Z)/16:1(9Z)) + Glycerol 3-phosphate => PGP(18:1(9Z)/16:1(9Z)) + Cytidine monophosphate; enzyme: CDP-diacylglycerol--glycerol-3-phosphate 3-phosphatidyltransferase, mitochondrial (PGS1)

Proteins:
Glycerol-3-phosphate dehydrogenase [NAD(+)], cytoplasmic (GPD1, P21695); 1-Acyl-sn-glycerol-3-phosphate acyltransferase epsilon (AGPAT5, Q9NUQ2); Phosphatidate cytidylyltransferase 2 (CDS2, O95674); CDP-diacylglycerol--glycerol-3-phosphate 3-phosphatidyltransferase, mitochondrial (PGS1, Q32NB8); Phosphatidylglycerophosphatase and protein-tyrosine phosphatase 1 (PTPMT1, Q8WUK0); Cardiolipin synthase (CRLS1, Q9UJA2); Glycerol-3-phosphate acyltransferase

Genes in the diagram:
GPAM

Metabolites:
CDP-DG(18:1(9Z)/16:1(9Z)); CDP-DG(22:5(4Z,7Z,10Z,13Z,16Z)/16:0); Coenzyme A; Cytidine monophosphate; Cytidine triphosphate; Dihydroxyacetone phosphate; Glycerol 3-phosphate; Hydrogen Ion; LysoPA(18:1(9Z)/0:0); NAD; NADH; Oleoyl-CoA; PA(18:1(9Z)/16:1(9Z)); Palmitoleyl-CoA; PG(16:0/16:0); PGP(18:1(9Z)/16:1(9Z)); Phosphate; Pyrophosphate; Water

References:
PMID 16678169, PMID 21173190, PMID 22409430, PMID 18238778, PMID 16460752, PMID 24549054, PMID 7772607, PMID 14702039, PMID 17974005